# Cardiolipin Biosynthesis CL(i-12:0/13:0/17:0/19:0) (SMP0305877)

Organism: Mus musculus
Category: Metabolite Pathway / Metabolic

## Description
Cardiolipin (CL) is an important component of the inner mitochondrial membrane where it constitutes about 20% of the total lipid composition. It is essential for the optimal function of numerous enzymes that are involved in mitochondrial energy metabolism (Wikipedia). Cardiolipin biosynthesis occurs mainly in the mitochondria, but there also exists an alternative synthesis route for CDP-diacylglycerol that takes place in the endoplasmic reticulum. This second route may supplement this pathway. All membrane-localized enzymes are coloured dark green in the image. First, dihydroxyacetone phosphate (or glycerone phosphate) from glycolysis is used by the cytosolic enzyme glycerol-3-phosphate dehydrogenase [NAD(+)] to synthesize sn-glycerol 3-phosphate. Second, the mitochondrial outer membrane enzyme glycerol-3-phosphate acyltransferase esterifies an acyl-group to the sn-1 position of sn-glycerol 3-phosphate to form 1-acyl-sn-glycerol 3-phosphate (lysophosphatidic acid or LPA). Third, the enzyme 1-acyl-sn-glycerol-3-phosphate acyltransferase converts LPA into phosphatidic acid (PA or 1,2-diacyl-sn-glycerol 3-phosphate) by esterifying an acyl-group to the sn-2 position of the glycerol backbone. PA is then transferred to the inner mitochondrial membrane to continue cardiolipin synthesis. Fourth, magnesium-dependent phosphatidate cytidylyltransferase catalyzes the conversion of PA into CDP-diacylglycerol. Fifth, CDP-diacylglycerol--glycerol-3-phosphate 3-phosphatidyltransferase synthesizes phosphatidylglycerophosphate (PGP). Sixth, phosphatidylglycerophosphatase and protein-tyrosine phosphatase dephosphorylates PGP to form phosphatidylglycerol (PG). Last, cardiolipin synthase catalyzes the synthesis of cardiolipin by transferring a phosphatidyl group from a second CDP-diacylglycerol to PG. It requires a divalent metal cation cofactor.

## References
PMID 3027100, PMID 3755721, PMID 3015943, PMID 1721057, PMID 16682971, PMID 16141072